AGORA 1.03 Fusobacterium varium ATCC 27725: Fatty acid oxidation
Organism: Fusobacterium varium ATCC 27725
9 reactions and 6 genes.

reaction | equation | compartment | EC | gene rule | PMID
ACACT2r: acetyl-CoA C-acyltransferase (butanoyl-CoA) (r) | Acetyl-CoA + Butanoyl-CoA <-> 3-Oxohexanoyl-CoA + CoA | cytosol | 2.3.1.16, 2.3.1.9 | 469618.3.peg.960 or 469618.3.peg.960 or 469618.3.peg.978 or 469618.3.peg.978 | -
ACACT3r: acetyl-CoA C-acyltransferase (hexanoyl-CoA) (r) | Acetyl-CoA + Hexanoyl-CoA (n-C6:0CoA) <-> 3-Oxooctanoyl-CoA + CoA | cytosol | 2.3.1.9 | 469618.3.peg.960 or 469618.3.peg.978 | -
ACACT4r: acetyl-CoA C-acyltransferase (octanoyl-CoA) (r) | Acetyl-CoA + Octanoyl-CoA (n-C8:0CoA) <-> 3-Oxodecanoyl-CoA + CoA | cytosol | 2.3.1.16, 2.3.1.9 | 469618.3.peg.960 or 469618.3.peg.978 | -
ACACT5r: acetyl-CoA C-acyltransferase (decanoyl-CoA) (r) | Acetyl-CoA + Decanoyl-CoA (n-C10:0CoA) <-> 3-Oxododecanoyl-CoA + CoA | cytosol | 2.3.1.9 | 469618.3.peg.960 or 469618.3.peg.978 | -
ACACT6r: acetyl-CoA C-acyltransferase (dodecanoyl-CoA) (r) | Acetyl-CoA + Dodecanoyl-CoA (n-C12:0CoA) <-> 3-Oxotetradecanoyl-CoA + CoA | cytosol | 2.3.1.16, 2.3.1.9 | 469618.3.peg.960 or 469618.3.peg.978 | -
ACACT7r: acetyl-CoA C-acyltransferase (tetradecanoyl-CoA) (r) | Acetyl-CoA + Tetradecanoyl-CoA (n-C14:0CoA) <-> 3-oxopalmitoyl-CoA(4-) + CoA | cytosol | 2.3.1.155, 2.3.1.16, 2.3.1.9 | 469618.3.peg.960 or 469618.3.peg.978 | -
ACCOAC: Acetyl Coenzyme A Carboxylase | Acetyl-CoA + ATP + Bicarbonate -> ADP + H+ + Malonyl-CoA + phosphate | cytosol | 6.4.1.2 | 469618.3.peg.2016 | -
MCOATA: Malonyl Coenzyme A-Acp Transacylase | acyl carrier protein + Malonyl-CoA <-> CoA + Malonyl-[acyl-carrier protein] | cytosol | 2.3.1.-, 2.3.1.0, 2.3.1.39 | 469618.3.peg.625 | -
ACOATA: Acetyl Coenzyme A Acp Transacylase | acyl carrier protein + Acetyl-CoA <-> Acetyl-ACP + CoA | cytosol | 2.3.1.-, 2.3.1.179, 2.3.1.180 | 469618.3.peg.624 and 469618.3.peg.627 | -

Genes: 469618.3.peg.960, 469618.3.peg.978, 469618.3.peg.2016, 469618.3.peg.624, 469618.3.peg.627, 469618.3.peg.625